Flagellar assembly - Vibrio anguillarum 775
KEGG pathway van02040
Organism: Vibrio anguillarum 775 (Prokaryotes > Bacteria > other Gammaproteobacteria > Vibrio)
Genes are placed on KEGG's reference pathway by orthology. The organism may not use every step.
Class: Cellular Processes > Cell motility

Genes:
- VAA_03459: FliE [K02408]
- VAA_03458: FliF [K02409]
- VAA_03456: FliG [K02410]
- VAA_03455: FliH [K02411]
- VAA_04454: Flagellum-specific ATP synthase [K02412; EC 7.4.2.8]
- VAA_03453: hypothetical protein [K02413]
- VAA_03451: Flagellar hook-length control protein [K02414]
- VAA_00455: Flagellar fliL protein [K02415]
- VAA_03450: Flagellar fliL protein [K02415]
- VAA_03449: FliM [K02416]
- VAA_03448: FliN [K02417]
- VAA_03447: FliO [K02418]
- VAA_03446: FliP [K02419]
- VAA_03445: FliQ [K02420]
- VAA_03444: FliR [K02421]
- VAA_03392: FlhA [K02400]
- VAA_03443: FlhB [K02401]
- VAA_03526: FlgA [K02386]
- VAA_03523: FlgB [K02387]
- VAA_03522: FlgC [K02388]
- VAA_03521: FlgD [K02389]
- VAA_03520: FlgE [K02390]
- VAA_03518: FlgF [K02391]
- VAA_03517: FlgG [K02392]
- VAA_03516: FlgH [K02393]
- VAA_03515: FlgI [K02394]
- VAA_03514: FlgJ [K02395]
- VAA_03513: FlgK [K02396]
- VAA_03512: Flagellar hook-associated protein 3 [K02397]
- VAA_03530: Flagellar protein FlgO [K24344]
- VAA_03529: Flagellar protein FlgP [K09860]
- VAA_03532: Flagellar protein FlgT [K24343]
- VAA_02665: MotX [K21217]
- VAA_02089: Sodium-type flagellar protein motY precursor [K21218]
- VAA_03470: Flagellin [K02406]
- VAA_03469: Flagellin [K02406]
- VAA_03467: Flagellin [K02406]
- VAA_03511: Flagellin [K02406]
- VAA_03510: Flagellin [K02406]
- VAA_03465: Flagellar hook-associated protein 2 [K02407]
- VAA_03463: FliS [K02422]
- VAA_01162: Chemotaxis motA protein [K02556]
- VAA_01161: Chemotaxis motB protein [K02557]
- VAA_03527: FlgM [K02398]
- VAA_03528: hypothetical protein [K02399]
- VAA_00677: RpoD [K03086]
- VAA_03462: FleQ [K10941]
- VAA_02739: RpoN [K03092]
- VAA_03460: FleR [K10943]
- VAA_03389: FliA [K02405]
